Glycolysis / Gluconeogenesis in Campylobacter jejuni subsp. jejuni str. RM3420
Subsystem of 1340842.3 (emmamglass/Bacterial_Pathogens_GENRE_Database), a genome-scale metabolic model of Campylobacter jejuni subsp. jejuni str. RM3420. It holds 18 reactions and 20 genes.
The model file names no subsystems; reactions are grouped by the subsystem or pathway that their identifiers have in BiGG, VMH, KEGG or MetaCyc, so a group may be only a fragment of its pathway.
Identifiers like cjj:CJJ81176_0625 are KEGG genes, often of other species, which seem to stand in for this genome's matching genes.

1. 1,6-Diphosphofructose aldolase (rxn38097_c), EC 4.1.2.13
   1,6-di-O-phosphonato-beta-D-fructofuranose <=> Glycerone-phosphate + Glyceraldehyde3-phosphate  (cytosol)
   Genes: cjj:CJJ81176_0625

2. Triosephosphate Isomerase (rxn33035_c), EC 5.3.1.1
   Glyceraldehyde3-phosphate <=> Glycerone-phosphate  (cytosol)
   Genes: cje:Cj1401c

3. 3-phosphoglyceraldehyde dehydrogenase (rxn38113_c), EC 1.2.1.12, 1.2.1.59
   NAD + Phosphate + Glyceraldehyde3-phosphate <=> NADH + H+ + 1,3-Bisphospho-D-glycerate  (cytosol)
   Genes: cje:Cj1403c

4. 3-PGK (rxn38257_c), EC 2.7.2.3
   ATP + 3-Phosphoglycerate <=> ADP + 1,3-Bisphospho-D-glycerate  (cytosol)
   Genes: cjn:ICDCCJ07001_1333

5. ATP:oxaloacetate carboxy-lyase (transphosphorylating) (rxn35519_c), EC 4.1.1.49
   Oxaloacetate + ATP <=> ADP + CO2 + Phosphoenolpyruvate  (cytosol)
   Genes: cjj:CJJ81176_0939

6. ATP:pyruvate 2-O-phosphotransferase (rxn35242_c), EC 2.7.1.40
   ADP + Phosphoenolpyruvate + H+ <=> ATP + Pyruvate  (cytosol)
   Genes: cjj:CJJ81176_0415

7. pyruvate synthase (rxn35453_c), EC 1.2.7.-, 1.2.7.1
   CoA + Pyruvate + 2 Oxidizedferredoxin <=> CO2 + Acetyl-CoA + H+ + 2 Reducedferredoxin  (cytosol)
   Genes: cjj:CJJ81176_0561 or cjj:CJJ81176_0562 or cje:Cj1476c

8. pyruvate dehydrogenase E1 component alpha subunit (rxn31361_c), EC 1.2.4.1, 2.2.1.6, 4.1.1.1
   Pyruvate + TPP + H+ => CO2 + 2-Hydroxyethyl-ThPP  (cytosol)
   Genes: cjz:M635_07235 or cje:Cj0575

9. (S)-Lactate:NAD+ oxidoreductase (rxn34240_c), EC 1.1.1.27
   L-Lactate + NAD <=> NADH + Pyruvate + H+  (cytosol)
   Genes: cjer:H730_06775

10. 14-3-2-protein (rxn37953_c), EC 4.2.1.11
   2-Phospho-D-glycerate <=> H2O + Phosphoenolpyruvate  (cytosol)
   Genes: cjj:CJJ81176_1668

11. ALCOHOL-DEHYDROG-RXN (rxn38034_c), EC 1.1.1.1, 1.1.1.71
   Ethanol + NAD <=> NADH + H+ + Acetaldehyde  (cytosol)
   Genes: xyl:ET495_11770

12. Phosphoglucomutase (rxn33867_c), EC 5.4.2.2, 5.4.2.5
   Glucose-1-phosphate <=> D-glucose-6-phosphate  (cytosol)
   Genes: scou:SCORR_v1c07590 or cji:CJSA_1338

13. Glucose-6-Phosphate Isomerase (rxn34220_c), EC 5.1.3.15, 5.3.1.9
   D-glucose-6-phosphate <=> beta-D-Glucose 6-phosphate  (cytosol)
   Genes: cju:C8J_1434

14. Glucose-6-Phosphate Isomerase (rxn33486_c), EC 5.3.1.9
   beta-D-Glucose 6-phosphate <=> D-fructose-6-phosphate  (cytosol)
   Genes: cju:C8J_1434

15. D-fructose 1,6-diphosphatase (rxn30665_c), EC 3.1.3.11
   H2O + 1,6-di-O-phosphonato-beta-D-fructofuranose <=> 6-O-phosphonato-beta-D-fructofuranose + Phosphate  (cytosol)
   Genes: cjj:CJJ81176_0857

16. RXN-6182 (rxn38399_c), EC 5.3.1.9
   6-O-phosphonato-alpha-D-glucopyranose <=> 6-O-phosphonato-beta-D-fructofuranose  (cytosol)
   Genes: cju:C8J_1434

17. Acetyl-Coa Synthetase (rxn30338_c), EC 6.2.1.1
   ATP + CoA + Acetate => PPi + AMP + Acetyl-CoA + H+  (cytosol)
   Genes: cje:Cj1537c

18. 2-Phospho-D-glycerate 2,3-phosphomutase (rxn35234_c), EC 5.4.2.1, 5.4.2.11, 5.4.2.12
   3-Phosphoglycerate <=> 2-Phospho-D-glycerate  (cytosol)
   Genes: cjj:CJJ81176_0460

Genes: cjj:CJJ81176_0625, cjj:CJJ81176_0939, cje:Cj1401c, xyl:ET495_11770, cjj:CJJ81176_0561, cjj:CJJ81176_0562, cje:Cj1476c, scou:SCORR_v1c07590, cji:CJSA_1338, cjj:CJJ81176_0415, cje:Cj1403c, cjj:CJJ81176_0857, cjz:M635_07235, cje:Cj0575, cjn:ICDCCJ07001_1333, cju:C8J_1434, cje:Cj1537c, cjer:H730_06775, cjj:CJJ81176_0460, cjj:CJJ81176_1668